Ubiquinone and other terpenoid-quinone biosynthesis - Escherichia coli clone D i14
KEGG pathway elc00130
Organism: Escherichia coli clone D i14 (Prokaryotes > Bacteria > Enterobacteria > Escherichia)
Projected from a reference pathway through KEGG orthologs, so not all of it need apply to this organism.
Class: Metabolism > Metabolism of cofactors and vitamins

Ubiquinone (UQ), also called coenzyme Q, and plastoquinone (PQ) are electron carriers in oxidative phosphorylation and photosynthesis, respectively. The quinoid nucleus of ubiquinone is derived from the shikimate pathway; 4-hydroxybenzoate is directly formed from chorismate in bacteria, while it can be formed from either chorismate or tyrosine in yeast. The following biosynthesis of terpenoid moiety involves reactions of prenylation, decarboxylation, and three hydroxylations alternating with three methylations. The order of these reactions are somewhat different between bacteria and yeast. Phylloquinone (vitamin K1), menaquinone (vitamin K2), and tocopherol (vitamin E) are fat-soluble vitamins. Phylloquinone is a compound present in all photosynthetic plants serving as a cofactor for photosystem I-mediated electron transport. Menaquinone is an obligatory component of the electron-transfer pathway in bacteria.

Menaquinone biosynthesis, chorismate (+ polyprenyl-PP) => menaquinol (module M00116, complete in this genome):
1) Chorismate <=> Isochorismate (R01717, EC 5.4.4.2). Catalysed by isochorismate synthase: entC (i14_0654); menaquinone-specific isochorismate synthase: menF (i14_2608).
2) Isochorismate => 2-Succinyl-5-enolpyruvyl-6-hydroxy-3-cyclohexene-1-carboxylate. Isochorismate + 2-Oxoglutarate <=> 2-Succinyl-5-enolpyruvyl-6-hydroxy-3-cyclohexene-1-carboxylate + CO2 (R08165, EC 2.2.1.9). Catalysed by 2-succinyl-5-enolpyruvyl-6-hydroxy-3-cyclohexene-1-carboxylate synthase: menD (i14_2607).
3) 2-Succinyl-5-enolpyruvyl-6-hydroxy-3-cyclohexene-1-carboxylate => (1R,6R)-6-Hydroxy-2-succinylcyclohexa-2,4-diene-1-carboxylate. 2-Succinyl-5-enolpyruvyl-6-hydroxy-3-cyclohexene-1-carboxylate <=> (1R,6R)-6-Hydroxy-2-succinylcyclohexa-2,4-diene-1-carboxylate + Pyruvate (R08166, EC 4.2.99.20). Catalysed by 2-succinyl-6-hydroxy-2,4-cyclohexadiene-1-carboxylate synthase: yfbB (i14_2606).
4) (1R,6R)-6-Hydroxy-2-succinylcyclohexa-2,4-diene-1-carboxylate => 2-Succinylbenzoate. 2-Succinylbenzoate + H2O <=> (1R,6R)-6-Hydroxy-2-succinylcyclohexa-2,4-diene-1-carboxylate (R04031, EC 4.2.1.113). Catalysed by o-succinylbenzoate synthase: menC (i14_2603).
5) 2-Succinylbenzoate => 2-Succinylbenzoyl-CoA. ATP + 2-Succinylbenzoate + CoA <=> AMP + Diphosphate + 2-Succinylbenzoyl-CoA (R04030, EC 6.2.1.26). Catalysed by o-succinylbenzoate---CoA ligase: menE (i14_2602).
6) 2-Succinylbenzoyl-CoA <=> 1,4-Dihydroxy-2-naphthoyl-CoA. 2-Succinylbenzoyl-CoA <=> 1,4-Dihydroxy-2-naphthoyl-CoA + H2O (R07263, EC 4.1.3.36). Catalysed by naphthoate synthase: menB (i14_2604).
7) 1,4-Dihydroxy-2-naphthoyl-CoA => 1,4-Dihydroxy-2-naphthoate. 1,4-Dihydroxy-2-naphthoyl-CoA + H2O <=> 1,4-Dihydroxy-2-naphthoate + CoA (R07262, EC 3.1.2.28). Catalysed by 1,4-dihydroxy-2-naphthoyl-CoA hydrolase: ydiI (i14_1903).
8) 1,4-Dihydroxy-2-naphthoate + all-trans-Polyprenyl diphosphate => Demethylmenaquinol. all-trans-Polyprenyl diphosphate + 1,4-Dihydroxy-2-naphthoate <=> Demethylmenaquinol + Diphosphate + CO2 (R10757, EC 2.5.1.74). Catalysed by 1,4-dihydroxy-2-naphthoate polyprenyltransferase: menA (i14_4475).
9) Demethylmenaquinol => Menaquinol. Demethylmenaquinol + S-Adenosyl-L-methionine <=> Menaquinol + S-Adenosyl-L-homocysteine (R09736, EC 2.1.1.163). Catalysed by demethylmenaquinone methyltransferase / 2-methoxy-6-polyprenyl-1,4-benzoquinol methylase: ubiE (i14_4376).

Ubiquinone biosynthesis, prokaryotes, chorismate (+ polyprenyl-PP) => ubiquinol (module M00117, complete in this genome):
1) Chorismate <=> 4-Hydroxybenzoate. 4-Hydroxybenzoate + Pyruvate <=> Chorismate (R01302, EC 4.1.3.40). Catalysed by chorismate lyase: ubiC (i14_4594).
2) 4-Hydroxybenzoate + all-trans-Polyprenyl diphosphate => 4-Hydroxy-3-polyprenylbenzoate. all-trans-Polyprenyl diphosphate + 4-Hydroxybenzoate <=> 4-Hydroxy-3-polyprenylbenzoate + Diphosphate (R05000, EC 2.5.1.39). Catalysed by 4-hydroxybenzoate polyprenyltransferase: ubiA (i14_4595).
3) 4-Hydroxy-3-polyprenylbenzoate => 2-Polyprenylphenol. 2-Polyprenylphenol + CO2 <=> 4-Hydroxy-3-polyprenylbenzoate (R04985, EC 4.1.1.98). Catalysed by 4-hydroxy-3-polyprenylbenzoate decarboxylase: yigC (i14_4384); flavin prenyltransferase: ubiX (i14_2652).
4) 2-Polyprenylphenol => 2-Polyprenyl-6-hydroxyphenol. 2-Polyprenylphenol + NADPH + H+ + Oxygen <=> 2-Polyprenyl-6-hydroxyphenol + NADP+ + H2O (R08768, EC 1.14.13.240). Catalysed by 2-polyprenylphenol 6-hydroxylase: visC (i14_3208).
5) 2-Polyprenyl-6-hydroxyphenol => 2-Polyprenyl-6-methoxyphenol. 2-Polyprenyl-6-hydroxyphenol + S-Adenosyl-L-methionine <=> 2-Polyprenyl-6-methoxyphenol + S-Adenosyl-L-homocysteine (R08769, EC 2.1.1.222). Catalysed by 2-polyprenyl-6-hydroxyphenyl methylase / 3-demethylubiquinone-9 3-methyltransferase: ubiG (i14_2572).
6) 2-Polyprenyl-6-methoxyphenol => 2-Methoxy-6-all-trans-polyprenyl-1,4-benzoquinol. 2-Polyprenyl-6-methoxyphenol + Oxygen <=> 2-Methoxy-6-all-trans-polyprenyl-1,4-benzoquinol + H2O (R12658, EC 1.14.13.-). Catalysed by 2-octaprenyl-6-methoxyphenol hydroxylase: ubiH (i14_3209).
7) 2-Methoxy-6-all-trans-polyprenyl-1,4-benzoquinol => 5-Methoxy-2-methyl-3-(all-trans-polyprenyl)benzene-1,4-diol. S-Adenosyl-L-methionine + 2-Methoxy-6-all-trans-polyprenyl-1,4-benzoquinol <=> S-Adenosyl-L-homocysteine + 5-Methoxy-2-methyl-3-(all-trans-polyprenyl)benzene-1,4-diol (R09737, EC 2.1.1.201). Catalysed by demethylmenaquinone methyltransferase / 2-methoxy-6-polyprenyl-1,4-benzoquinol methylase: ubiE.
8) 5-Methoxy-2-methyl-3-(all-trans-polyprenyl)benzene-1,4-diol => 3-Demethylubiquinol. 5-Methoxy-2-methyl-3-(all-trans-polyprenyl)benzene-1,4-diol + Reduced acceptor + Oxygen <=> 3-Demethylubiquinol + Acceptor + H2O (R12067, EC 1.14.99.60). Catalysed by 3-demethoxyubiquinol 3-hydroxylase: ubiF (i14_0717).
9) 3-Demethylubiquinol => Ubiquinol. S-Adenosyl-L-methionine + 3-Demethylubiquinol <=> S-Adenosyl-L-homocysteine + Ubiquinol (R12657, EC 2.1.1.64). Catalysed by 2-polyprenyl-6-hydroxyphenyl methylase / 3-demethylubiquinone-9 3-methyltransferase: ubiG.

Ubiquinone biosynthesis, O2-independent, prokaryotes, chorismate (+ polyprenyl-PP) => ubiquinol (module M00989, complete in this genome):
1) Chorismate <=> 4-Hydroxybenzoate. Reaction R01302 (ubiC), as in step 1 of module M00117.
2) 4-Hydroxybenzoate + all-trans-Polyprenyl diphosphate => 4-Hydroxy-3-polyprenylbenzoate. Reaction R05000 (ubiA), as in step 2 of module M00117.
3) 4-Hydroxy-3-polyprenylbenzoate => 2-Polyprenylphenol. Reaction R04985 (yigC, ubiX), as in step 3 of module M00117.
4) 2-Polyprenylphenol => 2-Polyprenyl-6-hydroxyphenol. 2-Polyprenylphenol + Prephenate + Acceptor <=> 2-Polyprenyl-6-hydroxyphenol + Phenylpyruvate + CO2 + Reduced acceptor (R13439, EC 1.97.1.15). Catalysed by 2-(all-trans-polyprenyl)phenol 6-hydroxylase (prephenate) UbiU: yhbU (i14_3601); 2-(all-trans-polyprenyl)phenol 6-hydroxylase (prephenate) UbiV: yhbV (i14_3602).
5) 2-Polyprenyl-6-hydroxyphenol => 2-Polyprenyl-6-methoxyphenol. Reaction R08769 (ubiG), as in step 5 of module M00117.
6) 2-Polyprenyl-6-methoxyphenol => 2-Methoxy-6-all-trans-polyprenyl-1,4-benzoquinol. 2-Polyprenyl-6-methoxyphenol + Prephenate + Acceptor <=> 2-Methoxy-6-all-trans-polyprenyl-1,4-benzoquinol + Phenylpyruvate + CO2 + Reduced acceptor (R13440, EC 1.97.1.15). Catalysed by 2-(all-trans-polyprenyl)phenol 6-hydroxylase (prephenate) UbiU: yhbU; 2-(all-trans-polyprenyl)phenol 6-hydroxylase (prephenate) UbiV: yhbV.
7) 2-Methoxy-6-all-trans-polyprenyl-1,4-benzoquinol => 5-Methoxy-2-methyl-3-(all-trans-polyprenyl)benzene-1,4-diol. Reaction R09737 (ubiE), as in step 7 of module M00117.
8) 5-Methoxy-2-methyl-3-(all-trans-polyprenyl)benzene-1,4-diol => 3-Demethylubiquinol. 5-Methoxy-2-methyl-3-(all-trans-polyprenyl)benzene-1,4-diol + Prephenate + Acceptor <=> 3-Demethylubiquinol + Phenylpyruvate + CO2 + Reduced acceptor (R13441, EC 1.97.1.15). Catalysed by 2-(all-trans-polyprenyl)phenol 6-hydroxylase (prephenate) UbiU: yhbU; 2-(all-trans-polyprenyl)phenol 6-hydroxylase (prephenate) UbiV: yhbV.
9) 3-Demethylubiquinol => Ubiquinol. Reaction R12657 (ubiG), as in step 9 of module M00117.

Further reactions:
* Phylloquinone => Phylloquinol. Phylloquinone + NADH + H+ <=> Phylloquinol + NAD+ (R03816, EC 1.6.5.2). Catalysed by NAD(P)H dehydrogenase (quinone): wrbA (i14_1041), i14_3033; NAD(P)H dehydrogenase (quinone): ytfG (i14_4813).
* Links 2-Polyprenyl-3-methyl-6-methoxy-1,4-benzoquinone and 2-Polyprenyl-3-methyl-5-hydroxy-6-methoxy-1,4-benzoquinone. 2-Polyprenyl-3-methyl-6-methoxy-1,4-benzoquinone + Reduced acceptor + Oxygen <=> 2-Polyprenyl-3-methyl-5-hydroxy-6-methoxy-1,4-benzoquinone + Acceptor + H2O (R08775, EC 1.14.13.-). Catalysed by 3-demethoxyubiquinol 3-hydroxylase: ubiF.
* Menaquinone => Menaquinol. Menaquinone + H+ + NADH <=> Menaquinol + NAD+ (R02964, EC 1.6.5.2). Catalysed by NAD(P)H dehydrogenase (quinone): wrbA, i14_3033; NAD(P)H dehydrogenase (quinone): ytfG.
* 2-Polyprenyl-6-methoxyphenol + Oxygen <=> 2-Polyprenyl-6-methoxy-1,4-benzoquinone + H2O (R08773, EC 1.14.13.-). Catalysed by 2-octaprenyl-6-methoxyphenol hydroxylase: ubiH.
* 2-Polyprenyl-6-methoxy-1,4-benzoquinone + S-Adenosyl-L-methionine <=> 2-Polyprenyl-3-methyl-6-methoxy-1,4-benzoquinone + S-Adenosyl-L-homocysteine (R08774). Catalysed by demethylmenaquinone methyltransferase / 2-methoxy-6-polyprenyl-1,4-benzoquinol methylase: ubiE.

Other genes on the map:
* yhbT (i14_3600): hypothetical protein [K24843]

Compounds on the reference map, across all species:
L-Tyrosine; 4-Hydroxybenzoate; p-Coumaroyl-CoA; Chorismate; Geranyl diphosphate; Geranylgeranyl diphosphate; Ubiquinol; trans-Cinnamate; Homogentisate; 4-Coumarate; Menaquinone; Isochorismate; 3-(4-Hydroxyphenyl)pyruvate; Phylloquinone; alpha-Tocopherol; gamma-Tocopherol; 2-Succinylbenzoate; 4-Hydroxybenzoyl-CoA; 2-Succinylbenzoyl-CoA; Phylloquinol; 1,4-Dihydroxy-2-naphthoate; (R)-3-(4-Hydroxyphenyl)lactate; 4-(beta-D-Glucosyloxy)benzoate; all-trans-Nonaprenyl diphosphate; Phytyl diphosphate; 2-Polyprenylphenol; (1R,6R)-6-Hydroxy-2-succinylcyclohexa-2,4-diene-1-carboxylate; Menaquinol; all-trans-Polyprenyl diphosphate; 4-Hydroxy-3-polyprenylbenzoate; Vitamin K1 epoxide; Spirodilactone; Geranylhydroquinone; 2-Phytyl-1,4-naphthoquinone; delta-Tocopherol; beta-Tocopherol; alpha-Tocotrienol; beta-Tocotrienol; gamma-Tocotrienol; delta-Tocotrienol; 1,4-Dihydroxy-2-naphthoyl-CoA; 2-Methyl-6-phytylquinol; 2,3-Dimethyl-5-phytylquinol; 2-Succinyl-5-enolpyruvyl-6-hydroxy-3-cyclohexene-1-carboxylate; Plastoquinol-9; Futalosine; Dehypoxanthine futalosine; Cyclic dehypoxanthine futalosine; 1,4-Dihydroxy-6-naphthoate; Shikonin; 2-Polyprenyl-6-hydroxyphenol; 2-Polyprenyl-6-methoxyphenol; 3,4-Dihydroxy-5-polyprenylbenzoate; 3-Methoxy-4-hydroxy-5-polyprenylbenzoate; 2-Methyl-6-solanyl-1,4-benzoquinol; Geranyl-hydroxybenzoate; 3''-Hydroxy-geranylhydroquinone; Deoxyshikonin; Dihydroechinofuran; Dihydroshikonofuran; Demethylmenaquinol; 2-Methoxy-6-all-trans-polyprenyl-1,4-benzoquinol; 5-Methoxy-2-methyl-3-(all-trans-polyprenyl)benzene-1,4-diol; 2,3-Epoxymenaquinone; 6-Geranylgeranyl-2-methylbenzene-1,4-diol; 6-Geranylgeranyl-2,3-dimethylbenzene-1,4-diol; 3-[(1-Carboxyvinyl)oxy]benzoate; 6-Amino-6-deoxyfutalosine; Demethylphylloquinol; 3-Demethylubiquinol; 2-Carboxy-1,4-naphthoquinone

Modules complete in this genome:
* Menaquinone biosynthesis, chorismate (+ polyprenyl-PP) => menaquinol (M00116)
* Ubiquinone biosynthesis, prokaryotes, chorismate (+ polyprenyl-PP) => ubiquinol (M00117)
* Ubiquinone biosynthesis, O2-independent, prokaryotes, chorismate (+ polyprenyl-PP) => ubiquinol (M00989)

Related pathways:
* Oxidative phosphorylation; Phenylalanine, tyrosine and tryptophan biosynthesis; Terpenoid backbone biosynthesis
